JX_bin_9_pep (JianfengLiu1/Biohydrogen_GEMs_iMeta), a genome-scale metabolic model of an organism or community that the file does not name: subsystems with one or two reactions
The model file names no subsystems; reactions are grouped by the subsystem or pathway that their identifiers have in BiGG, VMH, KEGG or MetaCyc, so a group may be only a fragment of its pathway.

1 2 Propanediol Catabolism
- (R)-Propane-1,2-diol → H2O + Propanal in the cytosol. R Propane 1 2 diol dehydratase, no gene assigned.

Alternate Carbon
- H+ + L-Lactaldehyde + NADPH ⇌ 1,3-Propanediol + NADP+ in the cytosol. 1,3-propanediol dehydrogenase, encoded by JX_bin_9_GM000653.

Pantothenate and CoA biosynthesis
- 2-Dehydropantoate ⇌ 3-Methyl-2-oxobutanoate + Formaldehyde in the cytosol. 2-dehydropantoate formaldehyde-lyase (3-methyl-2-oxobutanoate-forming) (EC 2.1.2.11, 4.1.2.12), encoded by JX_bin_9_GM000909.

Nucleotides and nucleic acids
- Guanosine 3 phosphate + H2O ⇌ Guanosine + Phosphate in the cytosol. 3  nucleotidase  guanosine 3  phosphate (EC 3.1.3.6), encoded by JX_bin_9_GM000812.

Pentose and glucuronate interconversions
- Alpha-L-Arabinan (3 subunits) + 2 H2O → 3 L-Arabinose in the extracellular space. Alpha-N-arabinofuranosidase, encoded by JX_bin_9_GM000982.

Aminosugars metabolism
- N-Acetyl-D-glucosamine 6-phosphate ⇌ N-Acetyl-D-glucosamine 1-phosphate in the cytosol. Phosphoacetylglucosamine mutase (EC 5.4.2.3), no gene assigned.

Lipids
- NAD+ + Palmitoyl-CoA (n-C16:0CoA) ⇌ H+ + Trans-Hexadec-2-enoyl-CoA + NADH in the cytosol. Acyl-CoA dehydrogenase (hexadecanoyl-CoA), encoded by JX_bin_9_GM001323.
- Acetyl-CoA + 17 H+ + 6 Malonyl CoA + 12 NADPH → 6 CO2 + 7 CoA + 5 H2O + 12 NADP+ + Tetradecanoate (n-C14:0) in the cytosol. B-ketoacyl synthetase (n-C14:0) (EC 2.3.1.41), encoded by (JX_bin_9_GM000416 and JX_bin_9_GM000620 and JX_bin_9_GM001299) or (JX_bin_9_GM000416 and JX_bin_9_GM000620 and JX_bin_9_GM000716 and JX_bin_9_GM001299).

Propanoate metabolism
- ATP + CoA + Propionate (n-C3:0) → AMP + Propanoyl-CoA + Diphosphate in the cytosol. Acetyl-CoA synthase (propionate) (EC 6.2.1.17), encoded by JX_bin_9_GM000039.
- ATP + Bicarbonate + Propanoyl-CoA → ADP + H+ + (S)-Methylmalonyl-CoA + Phosphate in the cytosol. Propionyl-CoA carboxylase (EC 6.4.1.3), encoded by JX_bin_9_GM000075.

Alternate Carbon, Butanediol Metabolism
- R Acetoin + CoA + NAD+ → Acetaldehyde + Acetyl-CoA + H+ + NADH in the cytosol. Acetoin dehydrogenase, encoded by JX_bin_9_GM000838.

Nucleotides
- DAMP + DATP ⇌ 2 DADP in the cytosol. Adenylate kinase (d form), encoded by JX_bin_9_GM001034.
- ATP + DIDP; 2'-deoxyinosine-5'-diphosphate(3-) ⇌ ADP + DITP(4-) in the cytosol. Nucleoside-diphosphate kinase (ATP dIDP) (EC 2.7.4.6), encoded by JX_bin_9_GM001034.

Purine metabolism (De novo)
- 5-amino-1-(5-phospho-D-ribosyl)imidazole + ATP + CO2 + H2O → 5-amino-1-(5-phospho-D-ribosyl)imidazole-4-carboxylate + ADP + 2 H+ + Phosphate in the cytosol. Phosphoribosylaminoimidazole carboxylase  ATP dependent, encoded by JX_bin_9_GM000856.
- ATP + Glycine + 5-Phospho-beta-D-ribosylamine ⇌ ADP + N1-(5-Phospho-D-ribosyl)glycinamide + H+ + Phosphate in the cytosol. Phosphoribosylamine---glycine ligase (EC 6.3.4.13), encoded by JX_bin_9_GM000042.

IMP Biosynthesis
- 5-amino-1-(5-phospho-D-ribosyl)imidazole + CO2 ⇌ 5-amino-1-(5-phospho-D-ribosyl)imidazole-4-carboxylate + H+ in the cytosol. Phosphoribosylaminoimidazole carboxylase (EC 4.1.1.21), encoded by JX_bin_9_GM000856.

Methylglyoxal Metabolism
- Dihydroxyacetone phosphate → Methylglyoxal + Phosphate in the cytosol. Methylglyoxal synthase (EC 4.2.3.3), encoded by JX_bin_9_GM000071 (can also be spontaneous).
- H+ + Methylglyoxal + NADPH → Acetol cytosol + NADP+ in the cytosol. Aldose reductase (methylglyoxal) (EC 1.1.1.-), encoded by JX_bin_9_GM000529 or JX_bin_9_GM001335.

Phenylalanine, tyrosine and tryptophan biosynthesis
- L-Arogenate + NAD+ → CO2 + H+ + NADH + L-Tyrosine in the cytosol. ARNO, encoded by JX_bin_9_GM000254.

Aromatic Compound degradation
- ATP + Benzoate + CoA + 4 H+ → AMP + Benzoyl-CoA + Diphosphate in the cytosol. Benzoate CoA ligase (EC 6.2.1.25), no gene assigned.
- CoA + 4 H+ + O-Succinylbenzoyl-CoA ⇌ Benzoyl-CoA + Succinyl-CoA in the cytosol. Benzoylsuccinyl-CoA thiolase, no gene assigned.

Starch and sucrose metabolism
- Cellobiose + H2O ⇌ 2 D-Glucose in the cytosol. Beta-glucosidase (EC 3.2.1.21, 3.2.1.74), encoded by JX_bin_9_GM000711 or JX_bin_9_GM000712.
- H2O + Maltose → 2 D-Glucose in the cytosol. Alpha glucosidase (EC 3.2.1.20), encoded by JX_bin_9_GM001027 or JX_bin_9_GM001165 or JX_bin_9_GM001259.

Folate biosynthesis
- Dihydroneopterin → 2 Amino 4 hydroxy 6 hydroxymethyl 7 8 dihydropteridine + Glycolaldehyde in the cytosol. Dihydroneopterin aldolase, encoded by JX_bin_9_GM000213.
- Chorismate + Ammonium → 4-amino-4-deoxychorismate + H2O in the cytosol. PABB (EC 2.6.1.85), no gene assigned.

Alternate Carbon and Nitrogen source, D Amino acids Metabolism
- L-Methionine ⇌ D-Methionine in the cytosol. Methionine racemase, no gene assigned.

Polyprenyl Metabolism
- Farnesyl diphosphate + 7 Isopentenyl diphosphate → All trans Decaprenyl diphosphate + 7 Diphosphate in the cytosol. Decaprenyl synthase (EC 2.5.1.91), encoded by JX_bin_9_GM001389.
- All trans Decaprenyl diphosphate + Isopentenyl diphosphate + H+ → Diphosphate + Undecaprenyl diphosphate in the cytosol. Undecaprenyl-diphosphate synthase, encoded by JX_bin_9_GM001389.

Oxidoreduction of electron transfer metabolites
- Formate + NADP+ → CO2 + NADPH in the cytosol. FORMATE-DEHYDROGENASE-NADP+-RXN, no gene assigned.
- H+ + NADPH + Succinyl-CoA ⇌ CoA + NADP+ + Succinic semialdehyde in the cytosol. Succinyl-coA reductase (NADPH) (EC 1.2.1.76), no gene assigned.

Iron uptake and metabolism
- Iron (Fe3+) + Pyoverdine P putida specific ⇌ Ferrypyoverdine P putida KT2440 specific in the extracellular space. Ferripyoverdine complex formation  P putida KT2440 specific, spontaneous (no gene).

Glycine, serine and threonine metabolism
- Glycine + H+ + Lipoylprotein S2X → S Aminomethyldihydrolipoylprotein CH6NS2X + CO2 in the cytosol. Glycine-cleavage complex (EC 1.4.4.2), encoded by (JX_bin_9_GM000836 and JX_bin_9_GM000837) or (JX_bin_9_GM000835 and JX_bin_9_GM000836 and JX_bin_9_GM000837).
- 2-Oxobutanoate + CoA + NAD+ → CO2 + NADH + Propanoyl-CoA in the cytosol. 2-Oxobutanoate dehydrogenase, cytosolic, encoded by JX_bin_9_GM000838.

One carbon pool by folate
- S Aminomethyldihydrolipoylprotein CH6NS2X + 5,6,7,8-Tetrahydrofolate → Dihydrolipolprotein H2S2X + 5,10-Methylenetetrahydrofolate + Ammonium in the cytosol. Glycine cleavage complex (EC 2.1.2.10), encoded by JX_bin_9_GM000834 or JX_bin_9_GM000836.

Glucan Metabolism
- Beta-1,3/1,4-glucan (Barley, n=4, Glc beta1->3,4 Glc) + 3 H2O → 4 D-Glucose in the cytosol. Glucan hydrolysis by beta-1,4- and beta-1,3 glucosidase, encoded by JX_bin_9_GM000711 or JX_bin_9_GM000712.
- Beta-1,3/1,4-glucan (Barley, n=6, Glc beta1->3,4 Glc) + 5 H2O → 6 D-Glucose in the cytosol. Glucan hydrolysis by beta-1,4- and beta-1,3 glucosidase, encoded by JX_bin_9_GM000711 or JX_bin_9_GM000712.

Amino acid metabolism: Alanine, Aspartate and Glutamate metabolism
- 2-Oxoglutarate + 2 Reduced ferredoxin + L-Glutamine + 2 H+ → 2 Oxidized ferredoxin + 2 L-Glutamate in the cytosol. Glutamate synthase (ferredoxin), no gene assigned.

Glyoxylate Metabolism
- ATP + (R)-Glycerate → 3-Phospho-D-glycerate + ADP + H+ in the cytosol. Glycerate kinase (EC 2.7.1.31), no gene assigned.

Glutathione metabolism
- Reduced glutathione + H2O → Cys Gly + L-Glutamate in the cytosol. Glutathione hydralase (periplasmic) (EC 3.4.19.13), no gene assigned.

Carbohydrate Metabolism
- Alpha D-glucose ⇌ D-Glucose in the cytosol. Aldose 1-epimerase (EC 5.1.3.3), encoded by JX_bin_9_GM001189.
- ATP + Deamino-NAD+ + Ammonium → AMP + NAD+ + Diphosphate in the cytosol. NAD synthase (nh3), no gene assigned.

Sulfite metabolism
- Mercaptopyruvate + Sulfite → Pyruvate + Thiosulfate in the cytosol. 3-Mercaptopyruvate:Cyanide Sulfurtransferase, no gene assigned.

Amino acids and related molecules
- L-Glutamine + 5-[(5-phospho-1-deoxyribulos-1-ylamino)methylideneamino]-1-(5-phosphoribosyl)imidazole-4-carboxamide → 5-Amino-1-(5-Phospho-D-ribosyl)imidazole-4-carboxamide + D-erythro-1-(Imidazol-4-yl)glycerol 3-phosphate + L-Glutamate + H+ in the cytosol. Imidazole glycerol 3 phosphate synthase (EC 2.4.2.-, 4.1.3.-), encoded by JX_bin_9_GM000898.
- H2O + 1-(5-Phosphoribosyl)-AMP → 1-(5-Phosphoribosyl)-5-[(5-phosphoribosylamino)methylideneamino]imidazole-4-carboxamide in the cytosol. Phosphoribosyl AMP cyclohydrolase (EC 3.5.4.19), encoded by JX_bin_9_GM000899.

Fatty acid elongation
- Acetyl-CoA + 20 H+ + 7 Malonyl CoA + 14 NADPH → 7 CO2 + 8 CoA + 6 H2O + Hexadecanoate (n-C16:0) + 14 NADP+ in the cytosol. B-ketoacyl synthetase (palmitate, n-C16:0) (EC 2.3.1.41, 2.3.1.85), encoded by (JX_bin_9_GM000416 and JX_bin_9_GM000716) or (JX_bin_9_GM000416 and JX_bin_9_GM000620 and JX_bin_9_GM001299).

Carbohydrates and related molecules
- Alpha L Arabinan + 3 H2O → 3 L-Arabinose in the extracellular space. Alpha N arabinofuranosidase, encoded by JX_bin_9_GM000056.

Laminarine Metabolism
- H2O + Laminaribiose → 2 D-Glucose in the cytosol. Laminaribiase, encoded by JX_bin_9_GM000711 or JX_bin_9_GM000712.

NAD Metabolism
- ATP + Deamino-NAD+ + L-Glutamine + H2O → AMP + L-Glutamate + H+ + NAD+ + Diphosphate in the cytosol. Nicotinate-mononucleotide adenylyltransferase (EC 6.3.5.1), encoded by JX_bin_9_GM000232.

Nicotinate and nicotinamide metabolism
- H+ + Nicotinate + 5-Phospho-alpha-D-ribose 1-diphosphate ⇌ Nicotinate D-ribonucleotide + Diphosphate in the cytosol. NAPRTase (rev) (EC 2.4.2.11), encoded by JX_bin_9_GM000644.
- L-Aspartate + NAD+ → 2 H+ + Iminoaspartate + NADH in the cytosol. L-aspartate oxidase (EC 1.4.1.21), no gene assigned.

Other
- H+ + Ammonia ⇌ Ammonium in the cytosol. Ammomnium proton dissociation, spontaneous (no gene).

Biomass and maintenance functions
- ATP + H2O → ADP + H+ + Phosphate in the cytosol. Nucleoside-triphosphatase (ATP) (EC 3.6.1.15, 3.6.1.3, 3.6.1.5, 3.6.1.8, 3.6.3.1, 3.6.3.10, 3.6.3.11, 3.6.3.12, 3.6.3.14, 3.6.3.15, 3.6.3.16, 3.6.3.17, 3.6.3.18, 3.6.3.19, 3.6.3.2, 3.6.3.20, 3.6.3.21, 3.6.3.22, 3.6.3.23, 3.6.3.24, 3.6.3.25, 3.6.3.26, 3.6.3.27, 3.6.3.28, 3.6.3.29, 3.6.3.3, 3.6.3.30, 3.6.3.31, 3.6.3.32, 3.6.3.33, 3.6.3.34, 3.6.3.35, 3.6.3.36, 3.6.3.37, 3.6.3.38, 3.6.3.39, 3.6.3.4, 3.6.3.40, 3.6.3.41, 3.6.3.42, 3.6.3.43, 3.6.3.44, 3.6.3.46, 3.6.3.47, 3.6.3.48, 3.6.3.49, 3.6.3.5, 3.6.3.50, 3.6.3.51, 3.6.3.52, 3.6.3.53, 3.6.3.54, 3.6.3.6, 3.6.3.7, 3.6.3.8, 3.6.3.9, 3.6.4.1, 3.6.4.10, 3.6.4.11, 3.6.4.12, 3.6.4.13, 3.6.4.2, 3.6.4.3, 3.6.4.4, 3.6.4.5, 3.6.4.6, 3.6.4.7, 3.6.4.8, 3.6.4.9), encoded by JX_bin_9_GM000051 or JX_bin_9_GM000474.
- ATP + H2O → ADP + H+ + Phosphate in the cytosol. ATP maintenance requirement (EC 3.6.1.15, 3.6.1.3, 3.6.1.5), no gene assigned.

Valine, leucine and isoleucine degradation
- 4-Methyl-2-oxopentanoate + CoA + NAD+ ⇌ CO2 + Isovaleryl-CoA + NADH in the cytosol. 2-oxoisovalerate dehydrogenase (acylating; 4-methyl-2-oxopentaoate) (EC 1.2.1.25), encoded by JX_bin_9_GM000838.
- 3-Methyl-2-oxobutanoate + CoA + NAD+ → CO2 + Isobutyryl-CoA + NADH in the cytosol. 2-oxoisovalerate dehydrogenase (acylating; 3-methyl-2-oxobutanoate) (EC 1.2.1.25), encoded by JX_bin_9_GM000838.

Ubiquinone and other terpenoid-quinone biosynthesis
- All-trans-Heptaprenyl diphosphate + Isopentenyl diphosphate → All-trans-Octaprenyl diphosphate + Diphosphate in the cytosol. R05611, no gene assigned.
- 2-Oxoglutarate + H+ + Isochorismate → 2-Succinyl-6-hydroxy-2,4-cyclohexadiene-1-carboxylate + CO2 + Pyruvate in the cytosol. 2 succinyl 6 hydroxy 2 4 cyclohexadiene 1 carboxylate synthase (EC 2.2.1.9, 2.5.1.64, 4.1.1.71), no gene assigned.

TCA cycle
- ATP + Bicarbonate + Pyruvate → ADP + H+ + Oxaloacetate + Phosphate in the cytosol. Pyruvate carboxylase (EC 6.4.1.1), encoded by JX_bin_9_GM000312.
- Dihydrolipoamide + NAD+ → H+ + Lipoamide + NADH in the cytosol. Pyruvate dehydrogenase (dihydrolipoamide dehydrogenase) reversible (EC 1.8.1.4), encoded by JX_bin_9_GM000838.

Energy Production and Conversion
- ATP + Sedoheptulose 7-phosphate → ADP + Sedoheptulose 1,7-bisphosphate + H+ in the cytosol. Phosphofructokinase (s7p), encoded by JX_bin_9_GM000830.

Anaplerotic Reactions
- ATP + Oxaloacetate → ADP + CO2 + Phosphoenolpyruvate in the cytosol. Phosphoenolpyruvate carboxykinase (EC 4.1.1.49), encoded by JX_bin_9_GM000424.

Vitamins and Cofactor Biosynthesis
- D-4'-Phosphopantothenate + CTP + L-Cysteine → N-((R)-4-Phosphopantothenoyl)-L-cysteine + CDP + H+ + Phosphate in the cytosol. Phosphopantothenate-cysteine ligase (EC 6.3.2.5), encoded by JX_bin_9_GM000491.

CoA Biosynthesis
- D-4'-Phosphopantothenate + ATP + L-Cysteine → N-((R)-4-Phosphopantothenoyl)-L-cysteine + AMP + H+ + Diphosphate in the cytosol. 4'-Phosphopantothenate:L-cysteine ligase (EC 6.3.2.5), encoded by JX_bin_9_GM000491.

Amino acid metabolism: Proline and Arginine metabolism
- 2-Oxoglutarate + O2 + L-Proline → Trans 4 Hydroxy L proline + CO2 + Succinate in the cytosol. Prolyl 4-hydroxylase (EC 1.14.11.2), no gene assigned.

PHAs Metabolism
- 3-Oxotetradecanoyl-CoA + H+ + NADPH ⇌ (R)-3-hydroxytetradecanoyl-coa + NADP+ in the cytosol. 3R  3 Hydroxyacyl CoANADP oxidoreductase (EC 1.1.1.36), no gene assigned.
- (R)-3-hydroxytetradecanoyl-coa ⇌ H2O + Trans-Tetradec-2-enoyl-CoA in the cytosol. 3 hydroxyacyl Coa dehydratase   3R  3 hydroxytetradecanoyl CoA, no gene assigned.

Transport of unknown mechanism
- Thiamin [extracellular space] ⇌ Thiamin [cytosol]. Thiamine transprot (passive - red blood cell), no gene assigned.

Aminosugar metabolism
- H2O + UDP-N-acetyl-D-glucosamine ⇌ N-Acetyl-D-mannosamine + H+ + UDP in the cytosol. UDP-N-acetyl-D-glucosamine 2-epimerase (Hydrolysis) (EC 3.2.1.183, 5.1.3.14, 5.1.3.7), no gene assigned.
- UDP-N-acetyl-D-glucosamine ⇌ UDP-N-acetyl-D-galactosamine in the cytosol. UDP-N-acetylglucosamine 4-epimerase (EC 5.1.3.2, 5.1.3.7), encoded by JX_bin_9_GM000985.

Cell Wall/Membrane/Envelope Metabolism
- Phosphoenolpyruvate + UDP-N-acetyl-D-glucosamine → Phosphate + UDP-N-acetyl-3-O-(1-carboxyvinyl)-D-glucosamine in the cytosol. UDP-N-acetylglucosamine 1-carboxyvinyltransferase, encoded by JX_bin_9_GM001286.

UREA CYCLE
- H2O + 2 H+ + Urea → CO2 + 2 Ammonium in the cytosol. Urease (EC 3.5.1.5), no gene assigned.

Stickland Reaction
- 3-Methyl-2-oxobutanoate + CoA + Oxidized ferredoxin → CO2 + Reduced ferredoxin + H+ + Isobutyryl-CoA in the cytosol. VOR2bE, encoded by JX_bin_9_GM000798.

Channel-type facilitator
- Zinc [extracellular space] → Zinc [cytosol]. Cation Diffusion Facilitator (Cdf) Tcdb:2.A.4.2.3, encoded by JX_bin_9_GM000272 or JX_bin_9_GM001314.

Glycerolipid metabolism
- D-Glyceraldehyde + H2O + NAD+ → (R)-Glycerate + 2 H+ + NADH in the cytosol. D-Glyceraldehyde dehydrogenase (EC 1.2.1.3), no gene assigned.

Thiamine metabolism
- 4-Amino-2-methyl-5-phosphomethylpyrimidine ⇌ Pyridoxal 5'-phosphate + L-Histidine in the cytosol. R10686, no gene assigned.

Pyrimidine metabolism (De novo)
- N-Carbamoyl-L-aspartate + H+ ⇌ (S)-Dihydroorotate + H2O in the cytosol. DHR_1, no gene assigned.